One subsystem of KBase model GCF_000284015.1, a genome-scale metabolic model of Blastococcus saxobsidens DD2: 8 reactions and 17 genes.
The model file names no subsystems; reactions are grouped by the subsystem or pathway that their identifiers have in BiGG, VMH, KEGG or MetaCyc, so a group may be only a fragment of its pathway.

1. (R)-Glycerate:NAD+ oxidoreductase, EC 1.1.1.60
   NAD + Glycerate <-> NADH + H+ + Tartronate semialdehyde  (cytosol)
   Genes: BLASA_RS11365
   KEGG R01745

2. (R)-Glycerate:NADP+ oxidoreductase, EC 1.1.1.60
   NADP + Glycerate <-> NADPH + H+ + Tartronate semialdehyde  (cytosol)
   Genes: BLASA_RS11365
   KEGG R01747

3. aldehyde dehydrogenase (glyoxylate, NAD)
   H2O + NAD + Glyoxalate <-> NADH + 2 H+ + Oxalate  (cytosol)
   Genes: BLASA_RS19135 and BLASA_RS00895 and BLASA_RS06350 and BLASA_RS19140 and BLASA_RS16475 and BLASA_RS07680

4. hydrogen-peroxide:hydrogen-peroxide oxidoreductase, EC 1.11.1.21, 1.11.1.6
   2 H2O2 -> 2 H2O + O2  (cytosol)
   Genes: BLASA_RS14065
   KEGG R00009

5. 10-Formyltetrahydrofolate amidohydrolase, EC 3.5.1.10
   H2O + 10-Formyltetrahydrofolate -> Formate + H+ + Tetrahydrofolate  (cytosol)
   Genes: BLASA_RS11800
   KEGG R00944

6. Formate:NAD+ oxidoreductase, EC 1.17.1.9, 1.2.1.2
   NAD + Formate -> NADH + CO2  (cytosol)
   Genes: (BLASA_RS01440 and BLASA_RS13815 and BLASA_RS01435 and BLASA_RS13810) or (BLASA_RS01455 and BLASA_RS13805) or BLASA_RS19515
   KEGG R00519

7. L-Glutamate:ferredoxin oxidoreductase (transaminating), EC 1.4.7.1
   2 L-Glutamate + 2 Oxidizedferredoxin <-> 2-Oxoglutarate + L-Glutamine + 2 H+ + 2 Reducedferredoxin  (cytosol)
   Genes: BLASA_RS13730
   KEGG R00021

8. hydroxypyruvate carboxy-lyase (glycolaldehyde-forming), EC 4.1.1.40
   CO2 + Glycolaldehyde -> H+ + Hydroxypyruvate  (cytosol)
   KEGG R01393

Genes: BLASA_RS11365, BLASA_RS19135, BLASA_RS00895, BLASA_RS06350, BLASA_RS19140, BLASA_RS16475, BLASA_RS07680, BLASA_RS14065, BLASA_RS11800, BLASA_RS13730, BLASA_RS01440, BLASA_RS13815, BLASA_RS01435, BLASA_RS13810, BLASA_RS01455, BLASA_RS13805, BLASA_RS19515

Subsystem: Glyoxylate and dicarboxylate metabolism